A KEGG organism pathway
Organism: Haemophilus influenzae 477 (Prokaryotes > Bacteria > other Gammaproteobacteria > Haemophilus)
Derived from the reference map by orthology, which does not show that the pathway is active here.

Reactions
Palmitoyl-CoA => Hexadecanoic acid. Palmitoyl-CoA + H2O <=> CoA + Hexadecanoic acid (R01274, EC 3.1.2.20, 3.1.2.-). Catalysed by acyl-CoA thioesterase II: tesB (NTHI477_01105); acyl-CoA thioesterase: NTHI477_00877.

This pathway is Biosynthesis of unsaturated fatty acids - Haemophilus influenzae 477.
KEGG pathway hiw01040
Class: Metabolism > Lipid metabolism
